One subsystem of 2104.464 (emmamglass/PATHGENN), a genome-scale metabolic model of Mycoplasmoides pneumoniae: 3 reactions and 2 genes.
The model file names no subsystems; reactions are grouped by the subsystem or pathway that their identifiers have in BiGG, VMH, KEGG or MetaCyc, so a group may be only a fragment of its pathway.
Gene identifiers with a prefix, such as smd:Smed_3499, appear to be sequence matches in KEGG and can belong to other species.

reaction | equation | compartment | EC | gene rule | PMID
Nadh:Menaquinone Oxidoreductase | mql7 + NADH + H+ <-> Menaquinol + NAD | cytosol | 1.6.5.2 | smd:Smed_3499 | -
Tyrosine Transaminase | 2-Oxoglutarate + L-Tyrosine <-> p-hydroxyphenylpyruvate + L-Glutamate | cytosol | 2.6.1.1, 2.6.1.5, 2.6.1.57 | mdv:C5Q96_00430 | -
chorismate pyruvate-lyase (4-hydroxybenzoate-forming) | Pyruvate + 4-Hydroxybenzoate -> Chorismate | cytosol | 4.1.3.40 | - | -

Subsystem: Ubiquinone and other terpenoid-quinone biosynthesis